Pathway: Sulfur cycle - Hankyongella ginsenosidimutans
KEGG pathway hgn01320
Organism: Hankyongella ginsenosidimutans (Prokaryotes > Bacteria > Alphaproteobacteria > Hankyongella)
The steps and any description are KEGG's general ones. This genome's genes are matched to them by orthology.
Only part of this genome's gene assignments is listed here.
Class: Pathway map

## Reactions
- Hydrogen sulfide => L-Cysteine. O-Acetyl-L-serine + Hydrogen sulfide <=> L-Cysteine + Acetate (R00897, EC 2.5.1.47). Catalysed by cysteine synthase: cysK (E6W36_06665).

## Modules complete in this genome
- Cysteine biosynthesis, serine => cysteine (M00021)
